Oxidative Phosphorylation in Dorea longicatena DSM 13814
Subsystem of MegaModel for ASV00099;seqs=297837;samples=574 from 1 members (ModelSEED/MicrobiomeNotebooks), a genome-scale metabolic model of Dorea longicatena DSM 13814. It holds 4 reactions and 1 gene.
The model file names no subsystems; reactions are grouped by the subsystem or pathway that their identifiers have in BiGG, VMH, KEGG or MetaCyc, so a group may be only a fragment of its pathway.

reaction | equation | compartment | EC | gene rule | PMID
calcium transport via ABC system | calcium(2+) [extracellular space] + ATP [cytosol] + H2O [cytosol] → calcium(2+) [cytosol] + ADP [cytosol] + H+ [cytosol] + phosphate [cytosol] | several | 3.6.3, 3.6.3.8 | - | -
fumarate reductase | Ubiquinol-8 + Fumarate → Ubiquinone-8 + Succinate | cytosol | 1.3.99.1 | - | -
L-Lactate dehydrogenase (ubiquinone) | L-lactate + Ubiquinone-8 → Pyruvate + Ubiquinol-8 | cytosol | 1.1.2.3 | 411462.6.peg.355 | -
L-Lactate dehydrogenase (menaquinone) | Menaquinone 8 + L-lactate → Menaquinol 8 + Pyruvate | cytosol | 1.1.2.3 | 411462.6.peg.355 | -